One subsystem of Path2Models BMID000000142106, a genome-scale metabolic model of Lawsonia intracellularis N343: 3 reactions and 3 genes.
The model assigns no subsystems; reactions are grouped by the KEGG pathway of their KEGG reaction, so a group may be only a fragment of its pathway. Arrows are two-way because the pipeline did not curate directions.

1. D-Ribulose-5-phosphate 3-epimerase, EC 5.1.3.1
   D-xylulose 5-phosphate(2-) <=> D-ribulose 5-phosphate(2-)  (intracellular)
   Genes: rpe
   KEGG R01529

2. UTP:alpha-D-glucose-1-phosphate uridylyltransferase, EC 2.7.7.9
   H(+) + diphosphate(3-) + UDP-D-glucose(2-) <=> H(+) + UTP (3-) + alpha-D-glucose 1-phosphate(2-)  (intracellular)
   Genes: galU
   KEGG R00289

3. UDP-glucose:NAD+ 6-oxidoreductase, EC 1.1.1.22
   H2O + UDP-D-glucose(2-) + 2 NAD(+) <=> 3 H(+) + 2 NADH(2-) + UDP-alpha-D-glucuronate(3-)  (intracellular)
   Genes: LAW_RS03995
   KEGG R00286

Genes: rpe, galU, LAW_RS03995

Subsystem: Pentose and glucuronate interconversions